AGORA2 Staphylococcus aureus M0108: Naphthalene degradation
Organism: Staphylococcus aureus M0108
3 reactions and 1 gene.

1. salicylate,NADH:oxygen oxidoreductase, EC 1.14.13.1
   4-Hydroxymethylsalicylate + 2 H+ + NADH + O2 -> 4-Hydroxymethylcatechol + CO2 + H2O + NAD+  (cytosol)
   Genes: UG3_RS15260
   MetaNetX MNXR74932

2. salicylate,NADH:oxygen oxidoreductase, EC 1.14.13.1
   2 H+ + m-Cresotic acid + NADH + O2 -> 4-Methylcatechol + CO2 + H2O + NAD+  (cytosol)
   Genes: UG3_RS15260
   MetaNetX MNXR60327

3. salicylate,NADH:oxygen oxidoreductase, EC 1.14.13.1
   3-Methylsalicylate + 2 H+ + NADH + O2 -> 3-Methylcatechol + CO2 + H2O + NAD+  (cytosol)
   Genes: UG3_RS15260
   MetaNetX MNXR60320